Path2Models BMID000000140509: Amino sugar and nucleotide sugar metabolism
Organism: Pedobacter saltans (strain ATCC 51119 / DSM 12145 / JCM 21818 / LMG 10337 / NBRC 100064 / NCIMB 13643)
33 reactions and 64 genes.
The model assigns no subsystems; reactions are grouped by the KEGG pathway of their KEGG reaction, so a group may be only a fragment of its pathway. Arrows are two-way because the pipeline did not curate directions.

reaction | equation | compartment | EC | gene rule | PMID
GDP-L-fucose:NADP+ 4-oxidoreductase (3,5-epimerizing) | H(+) + GDP-4-dehydro-6-deoxy-alpha-D-mannose(2-) + NADPH <-> GDP-beta-L-fucose(2-) + NADP(+) | intracellular | 1.1.1.271 | Pedsa_2777 | -
UDP-N-acetylmuramate:NADP+ oxidoreductase | H(+) + UDP-N-acetyl-3-O-(1-carboxylatovinyl)-alpha-D-glucosamine + NADPH <-> NADP(+) + UDP-N-acetyl-alpha-D-muramate | intracellular | 1.1.1.158 | Pedsa_2456 or MetaCyc_GHB2_2503_MONOMER | -
UDP-N-acetylmuramate:NADP+ oxidoreductase | H(+) + NADH(2-) + UDP-N-acetyl-3-O-(1-carboxylatovinyl)-alpha-D-glucosamine <-> UDP-N-acetyl-alpha-D-muramate + NAD(+) | intracellular | 1.1.1.158 | Pedsa_2456 | -
UDP-glucose:NAD+ 6-oxidoreductase | H2O + UDP-D-glucose(2-) + 2 NAD(+) <-> 3 H(+) + 2 NADH(2-) + UDP-alpha-D-glucuronate(3-) | intracellular | 1.1.1.22 | Pedsa_3845 or MetaCyc_GHB2_3912_MONOMER | -
R06894 | H2O + 2 NAD(+) + UDP-N-acetyl-alpha-D-galactosamine <-> 2 H(+) + H(+) + 2 NADH(2-) + UDP-N-2-acetamido-2-deoxy-alpha-D-glucuronate | intracellular | 1.1.1.- | Pedsa_3228 | -
UDP-glucuronate 4-epimerase | UDP-alpha-D-galacturonate <-> UDP-alpha-D-glucuronate(3-) | intracellular | 5.1.3.6 | Pedsa_0830 | -
GDP-mannose 4,6-hydro-lyase (GDP-4-dehydro-6-deoxy-D-mannose-forming) | H2O + GDP-4-dehydro-6-deoxy-alpha-D-mannose(2-) <-> GDP-alpha-D-mannose | intracellular | 4.2.1.47 | Pedsa_3226 or MetaCyc_GHB2_3287_MONOMER | -
GTP:alpha-D-mannose-1-phosphate guanylyltransferase | H(+) + GTP + alpha-D-mannose 1-phosphate(2-) <-> diphosphate(3-) + GDP-alpha-D-mannose | intracellular | 2.7.7.13 | Pedsa_1022 | -
GDP:D-mannose-1-phosphate guanylyltransferase | H(+) + GDP-alpha-D-mannose + phosphate <-> H(+) + GDP(2-) + alpha-D-mannose 1-phosphate(2-) | intracellular | 2.7.7.22 | Pedsa_1022 or MetaCyc_GHB2_1045_MONOMER | -
D-mannose 6-phosphate 1,6-phosphomutase | alpha-D-mannose 1-phosphate(2-) <-> D-mannopyranose 6-phosphate(2-) | intracellular | 5.4.2.8 | Pedsa_0053 or Pedsa_1482 | -
D-mannose-6-phosphate aldose-ketose-isomerase | beta-D-fructofuranose 6-phosphate(2-) <-> D-mannopyranose 6-phosphate(2-) | intracellular | 5.3.1.8 | Pedsa_2298 or MetaCyc_GHB2_2344_MONOMER | -
ATP:alpha-D-glucose-1-phosphate adenylyltransferase | H(+) + ATP + alpha-D-glucose 1-phosphate(2-) <-> diphosphate(3-) + ADP-D-glucose | intracellular | 2.7.7.27 | Pedsa_0516 or MetaCyc_GHB2_526_MONOMER | -
UTP:alpha-D-galactose-1-phosphate uridylyltransferase | H(+) + diphosphate(3-) + UDP-alpha-D-galactose <-> H(+) + UTP (3-) + alpha-D-galactose 1-phosphate(2-) | intracellular | 2.7.7.10 | Pedsa_0636 or MetaCyc_GHB2_649_MONOMER | -
UDP-glucose:alpha-D-galactose-1-phosphate uridylyltransferase | alpha-D-galactose 1-phosphate(2-) + UDP-D-glucose(2-) <-> alpha-D-glucose 1-phosphate(2-) + UDP-alpha-D-galactose | intracellular | 2.7.7.12 | Pedsa_0636 or MetaCyc_GHB2_649_MONOMER | -
alpha-D-Glucose 1-phosphate 1,6-phosphomutase | alpha-D-glucose 6-phosphate(2-) <-> alpha-D-glucose 1-phosphate(2-) | intracellular | 5.4.2.10, 5.4.2.2, 5.4.2.5, 5.4.2.6, 5.4.2.8 | MetaCyc_GHB2_53_MONOMER or MetaCyc_GHB2_1511_MONOMER | -
UDP-glucose 4-epimerase | UDP-D-glucose(2-) <-> UDP-alpha-D-galactose | intracellular | 5.1.3.2 | Pedsa_3847 or MetaCyc_GHB2_3914_MONOMER | -
ATP:D-galactose 1-phosphotransferase | H(+) + alpha-D-galactose 1-phosphate(2-) + ADP <-> ATP + D-galactopyranose | intracellular | 2.7.1.6 | Pedsa_0637 | -
N-Acetyl-D-glucosamine-6-phosphate amidohydrolase | H2O + N-acetyl-D-glucosamine 6-phosphate <-> acetate + 2-ammonio-2-deoxy-D-glucopyranose 6-phosphate(1-) | intracellular | 3.5.1.25 | Pedsa_0732 or Pedsa_1788 or MetaCyc_GHB2_745_MONOMER or MetaCyc_GHB2_1817_MONOMER | -
L-glutamine:D-fructose-6-phosphate isomerase (deaminating) | L-glutamine zwitterion + beta-D-fructofuranose 6-phosphate(2-) <-> 2-ammonio-2-deoxy-D-glucopyranose 6-phosphate(1-) + L-glutamate | intracellular | 2.6.1.16 | Pedsa_2820 or Pedsa_0467 or Pedsa_0733 or Pedsa_1008 or Pedsa_1792 or MetaCyc_GHB2_2880_MONOMER | -
D-glucosamine-6-phosphate aminohydrolase (ketol isomerizing) | H2O + 2-ammonio-2-deoxy-D-glucopyranose 6-phosphate(1-) <-> NH4(+) + beta-D-fructofuranose 6-phosphate(2-) | intracellular | 3.5.99.6 | Pedsa_0733 or Pedsa_1008 or Pedsa_1792 or Pedsa_0467 or Pedsa_2820 or MetaCyc_GHB2_1031_MONOMER | -
alpha-D-Glucose 6-phosphate ketol-isomerase | beta-D-fructofuranose 6-phosphate(2-) <-> alpha-D-glucose 6-phosphate(2-) | intracellular | 5.3.1.9 | Pedsa_2688 or MetaCyc_GHB2_2747_MONOMER | -
ATP:alpha-D-glucose 6-phosphotransferase | H(+) + alpha-D-glucose 6-phosphate(2-) + ADP <-> ATP + alpha-D-glucose | intracellular | 2.7.1.1, 2.7.1.2 | Pedsa_1808 or Pedsa_3542 or Pedsa_3756 or Pedsa_2853 | -
Polyphosphate:D-glucose 6-phosphotransferase | an oligophosphate + alpha-D-glucose <-> an oligophosphate + alpha-D-glucose 6-phosphate(2-) | intracellular | 2.7.1.63 | Pedsa_2853 or Pedsa_1808 or Pedsa_3542 or Pedsa_3756 | -
ATP:D-fructose 6-phosphotransferase | H(+) + ADP + beta-D-fructofuranose 6-phosphate(2-) <-> beta-D-fructofuranose + ATP | intracellular | 2.7.1.1, 2.7.1.4 | Pedsa_2431 | -
acetyl-CoA:D-glucosamine-6-phosphate N-acetyltransferase | H(+) + CoA + N-acetyl-D-glucosamine 6-phosphate <-> acetyl-CoA(4-) + 2-ammonio-2-deoxy-D-glucopyranose 6-phosphate(1-) | intracellular | 2.3.1.4 | Pedsa_0732 or Pedsa_1788 | -
Phosphoenolpyruvate:UDP-N-acetyl-D-glucosamine 1-carboxyvinyl-transferase | UDP-N-acetyl-alpha-D-glucosamine(2-) + phosphoenolpyruvate <-> UDP-N-acetyl-3-O-(1-carboxylatovinyl)-alpha-D-glucosamine + phosphate | intracellular | 2.5.1.7 | Pedsa_1241 or MetaCyc_GHB2_1265_MONOMER | -
N-acetylmuramate 6-phosphate hydro-lyase (N-acetyl-D-glucosamine 6-phosphate forming) | (R)-lactate + N-acetyl-D-glucosamine 6-phosphate <-> N-acetyl-beta-muramate 6-phosphate + H2O | intracellular | 4.2.1.126 | Pedsa_1860 or Pedsa_2732 | -
D-Mannitol:NAD+ 2-oxidoreductase | N-acetyl-alpha-D-mannosamine <-> N-acetyl-D-glucosamine | intracellular | 5.-.-.-, 5.1.3.8 | Pedsa_0026 | -
chitobiose N-acetylglucosaminohydrolase | N,N'-diacetylchitobiose + H2O <-> 2 N-acetyl-D-glucosamine | intracellular | 3.2.1.52 | Pedsa_0017 or Pedsa_0047 or Pedsa_0566 or Pedsa_1513 or Pedsa_1523 or Pedsa_2384 or MetaCyc_GHB2_17_MONOMER or MetaCyc_GHB2_47_MONOMER or MetaCyc_GHB2_578_MONOMER or MetaCyc_GHB2_1542_MONOMER or MetaCyc_GHB2_1552_MONOMER or MetaCyc_GHB2_2431_MONOMER or MetaCyc_GHB2_3163_MONOMER | -
D-Mannitol:NAD+ 2-oxidoreductase | H2O + chitin <-> N-acetyl-D-glucosamine + chitin | intracellular | 3.2.1.14 | Pedsa_3321 | -
[1,4-(N-Acetyl-beta-D-glucosaminyl)]n glycanohydrolase | H2O + chitin <-> N-acetyl-D-glucosaminide + chitin | intracellular | 3.2.1.14 | Pedsa_3321 | -
D-xylose xylohydrolase | H2O + 1,4-beta-D-Xylan <-> D-xylose + 1,4-beta-D-Xylan | intracellular | 3.2.1.37 | Pedsa_2580 or Pedsa_2709 | -
alpha-L-arabinan arabinofuranohydrolase | H2O + Arabinan <-> L-arabinopyranose + Arabinan | intracellular | 3.2.1.55 | Pedsa_2580 or Pedsa_2709 or Pedsa_3428 | -

Genes: Pedsa_2688, MetaCyc_GHB2_2747_MONOMER, Pedsa_1808, Pedsa_3542, Pedsa_3756, Pedsa_2853, Pedsa_3845, MetaCyc_GHB2_3912_MONOMER, Pedsa_2431, Pedsa_2298, MetaCyc_GHB2_2344_MONOMER, Pedsa_0053, Pedsa_1482, Pedsa_2777, Pedsa_3226, MetaCyc_GHB2_3287_MONOMER, Pedsa_1022, Pedsa_3847, MetaCyc_GHB2_3914_MONOMER, Pedsa_0636, MetaCyc_GHB2_649_MONOMER, Pedsa_0637, Pedsa_2820, Pedsa_0467, Pedsa_0733, Pedsa_1008, Pedsa_1792, MetaCyc_GHB2_2880_MONOMER, Pedsa_2580, Pedsa_2709, Pedsa_0830, Pedsa_0516, MetaCyc_GHB2_526_MONOMER, MetaCyc_GHB2_1031_MONOMER, Pedsa_0732, Pedsa_1788, MetaCyc_GHB2_745_MONOMER, MetaCyc_GHB2_1817_MONOMER, Pedsa_1241, MetaCyc_GHB2_1265_MONOMER, Pedsa_2456, MetaCyc_GHB2_2503_MONOMER, Pedsa_1860, Pedsa_2732, Pedsa_0026, Pedsa_0017, Pedsa_0047, Pedsa_0566, Pedsa_1513, Pedsa_1523, Pedsa_2384, MetaCyc_GHB2_17_MONOMER, MetaCyc_GHB2_47_MONOMER, MetaCyc_GHB2_578_MONOMER, MetaCyc_GHB2_1542_MONOMER, MetaCyc_GHB2_1552_MONOMER, MetaCyc_GHB2_2431_MONOMER, MetaCyc_GHB2_3163_MONOMER, Pedsa_3321, Pedsa_3228, Pedsa_3428, MetaCyc_GHB2_1045_MONOMER, MetaCyc_GHB2_53_MONOMER, MetaCyc_GHB2_1511_MONOMER